One subsystem of AGORA2 Streptococcus sp HPH0090, a genome-scale metabolic model of Streptococcus sp HPH0090, version 2.01: 8 reactions and 7 genes.

1. acyl-carrier protein synthase, EC 2.7.8.7
   apoprotein + CoA → acyl carrier protein + H+ + adenosine 3,5-bismonophosphate(4-)  (cytosol)
   Genes: HMPREF1481_RS08260
   MetaNetX MNXR81542

2. 2 dehydropantoate 2 reductase, EC 1.1.1.169
   2-Dehydropantoate + H+ + NADPH ⇌ NADP+ + (R)-Pantoate  (cytosol)
   Genes: HMPREF1481_RS06725
   MetaNetX MNXR1788

3. Pantothenate Kinase, EC 2.7.1.33
   ATP + (R)-Pantothenate → D-4-Phosphopantothenate + ADP + H+  (cytosol)
   Genes: HMPREF1481_RS03325
   Rhea 16376; KEGG R03018; MetaNetX MNXR103050

4. Phosphopantothenate-Cysteine Ligase, EC 6.3.2.-, 6.3.2.5
   D-4-Phosphopantothenate + ATP + L-cysteine → N-((R)-4-Phosphopantothenoyl)-L-cysteine + AMP + H+ + Diphosphate  (cytosol)
   Genes: HMPREF1481_RS04120
   Rhea 25159; KEGG R04230; MetaNetX MNXR103120

5. Phosphopantothenoylcysteine Decarboxylase, EC 4.1.1.36
   N-((R)-4-Phosphopantothenoyl)-L-cysteine + H+ → CO2 + Pantetheine 4-phosphate  (cytosol)
   Genes: HMPREF1481_RS04120 and HMPREF1481_RS04115
   Rhea 16796; KEGG R03269; MetaNetX MNXR103098

6. Phosphopantetheine Adenylyltransferase (Ec 2.7.7.3)
   ATP + H+ + Pantetheine 4-phosphate → Dephospho-CoA + Diphosphate  (cytosol)
   Genes: HMPREF1481_RS07405
   MetaNetX MNXR4514

7. Dephospho Coenzyme A Kinase, EC 2.7.1.24
   ATP + Dephospho-CoA → ADP + CoA + H+  (cytosol)
   Genes: HMPREF1481_RS04930
   Rhea 18248; KEGG R00130; MetaNetX MNXR97762

8. (R)-4-Phosphopantothenate:L-Cysteine Ligase Ec:6.3.2.5
   D-4-Phosphopantothenate + CTP + L-cysteine → N-((R)-4-Phosphopantothenoyl)-L-cysteine + CMP + H+ + Diphosphate  (cytosol)
   Genes: HMPREF1481_RS04120
   MetaNetX MNXR4400

Subsystem: CoA synthesis